L-valine degradation I in an organism or community that the file does not name
Subsystem of SRR22360822_bin.23 (ParkinsonLab/Chicken_microbiome), a genome-scale metabolic model of an organism or community that the file does not name. It holds 3 reactions and 1 gene.

- 2-Oxoglutarate + L-Leucine ⇌ L-Glutamate + 4MOP in the cytosol. L-Leucine:2-oxoglutarate aminotransferase (EC 2.6.1.42), encoded by k141_159496_585_1544.
- 2-Oxoglutarate + L-Valine ⇌ L-Glutamate + 3-Methyl-2-oxobutanoate in the cytosol. L-Valine:2-oxoglutarate aminotransferase (EC 2.6.1.42), encoded by k141_159496_585_1544.
- 2-Oxoglutarate + L-Isoleucine ⇌ L-Glutamate + 3MOP in the cytosol. L-Isoleucine:2-oxoglutarate aminotransferase (EC 2.6.1.42), encoded by k141_159496_585_1544.